One subsystem of AGORA2 Escherichia coli KTE206, a genome-scale metabolic model of Escherichia coli KTE206, version 2.01: 4 reactions and 6 genes.

reaction | equation | compartment | EC | gene rule | PMID
N-Methyl-2-oxoglutaramate methylamidohydrolase | H2O + N-Methyl-2-oxoglutaramate <-> 2-Oxoglutarate + methylammonium | cytosol | - | WP_001297937.1 or A15M_RS02965 | -
Octopamine hydro-lyase (deaminating) | p-Hydroxyphenylethanolamine <-> (4-hydroxyphenyl)acetaldehyde + Ammonium | cytosol | - | A15M_RS10780 or WP_001297916.1 | -
NADH:trimethylamine-N-oxide oxidoreductase, irreversible | FAD + H2O + trimethylamine -> FADH2 + H+ + Trimethylamine N-oxide | cytosol | - | A15M_RS16980 or A15M_RS12970 | -
NADH:trimethylamine-N-oxide oxidorductase, irreversible | 2 H+ + NADH + Trimethylamine N-oxide -> H2O + NAD+ + trimethylamine | cytosol | - | A15M_RS16980 or A15M_RS12970 | -

Genes: A15M_RS16980, A15M_RS12970, WP_001297937.1, A15M_RS02965, A15M_RS10780, WP_001297916.1

Subsystem: Primary amine metabolism